One subsystem of bin_7_acI-B2_SEED_model (joshamilton/Hamilton_acI_2017), a genome-scale metabolic model of an organism or community that the file does not name: 5 reactions and 5 genes.
The model file names no subsystems; reactions are grouped by the subsystem or pathway that their identifiers have in BiGG, VMH, KEGG or MetaCyc, so a group may be only a fragment of its pathway.

reaction | equation | compartment | EC | gene rule | PMID
UDP-N-acetylmuramoyl-L-alanyl-D-glutamate:meso-2,6- | ATP + UDP-N-acetylmuramoyl-L-alanyl-D-glutamate + meso-2,6-Diaminopimelate => H+ + Phosphate + UDP-N-acetylmuramoyl-L-alanyl-D-gamma-glutamyl-meso-2-6-diaminopimelate + ADP | cytosol_0 | 6.3.2.13 | bin_7_acI-B2_CDS_3381 | -
UDP-N-acetylmuramoyl-L-alanyl-D-glutamyl-meso-2,6- | ATP + UDP-N-acetylmuramoyl-L-alanyl-D-gamma-glutamyl-meso-2-6-diaminopimelate + Ala-Ala => H+ + Phosphate + ADP + UDP-N-acetylmuramoyl-L-alanyl-D-glutamyl-6-carboxy-L-lysyl-D-alanyl- D-alanine | cytosol_0 | 6.3.2.10 | bin_7_acI-B2_CDS_3380 | -
meso-2,6-Diaminoheptanedioate carboxy-lyase | H+ + meso-2,6-Diaminopimelate => CO2 + L-Lysine | cytosol_0 | 4.1.1.20 | bin_7_acI-B2_CDS_1201 or bin_7_acI-B2_CDS_1200 | -
Succinyl-CoA:2,3,4,5-tetrahydropyridine-2,6-dicarboxylate | CoA + N-Succinyl-L-2-amino-6-oxopimelate => Succinyl-CoA + H2O + tetrahydrodipicolinate | cytosol_0 | 2.3.1.117 | bin_7_acI-B2_CDS_2797 | -
rxn03012 | L-2-Amino-6-oxopimelate => H+ + H2O + tetrahydrodipicolinate | cytosol_0 | 3.5.99.- | unknown gene | -

Genes: bin_7_acI-B2_CDS_3380, bin_7_acI-B2_CDS_3381, bin_7_acI-B2_CDS_1201, bin_7_acI-B2_CDS_1200, bin_7_acI-B2_CDS_2797

Subsystem: Lysine biosynthesis